Nucleotide Salvage Pathway in an organism or community that the file does not name
Subsystem of SRR9275057.asm1 (Gibbons-Lab/2021_microbiome_course_data), a genome-scale metabolic model of an organism or community that the file does not name. It holds 116 reactions and 64 genes.
The model file names no subsystems; reactions are grouped by the subsystem or pathway that their identifiers have in BiGG, VMH, KEGG or MetaCyc, so a group may be only a fragment of its pathway.

- 3 CMP + H2O => Cytidine + Phosphate in the periplasm. 3'-nucleotidase (CMP) (periplasm) (EC 3.1.3.6), encoded by k141_135_66.
- 3 AMP + H2O => Adenosine + Phosphate in the periplasm. 3'-nucleotidase (AMP) (periplasm) (EC 3.1.3.6), encoded by k141_135_66.
- AMP + ATP <=> 2 ADP in the cytosol. Adenylate kinase (EC 2.7.4.3), encoded by k141_128_10.
- AMP + GTP <=> ADP + GDP in the cytosol. Adentylate kinase (GTP) (EC 2.7.4.10, 2.7.4.4), encoded by k141_128_10.
- ATP => CAMP + Diphosphate in the cytosol. Adenylate cyclase (EC 4.6.1.1), no gene assigned.
- CAMP + H2O => AMP + H+ in the cytosol. 3',5'-cyclic-nucleotide phosphodiesterase (EC 3.1.4.17, 3.1.4.53), encoded by k141_33_47.
- ADPribose + H2O => AMP + 2 H+ + Alpha-D-Ribose 5-phosphate in the cytosol. ADPribose diphosphatase (EC 3.6.1.13), encoded by k141_21_46 or k141_35_135.
- AMP + H2O => Adenine + Alpha-D-Ribose 5-phosphate in the cytosol. AMP nucleosidase (EC 3.2.2.4), encoded by k141_106_80.
- Adenine + H2O + H+ => Hypoxanthine + Ammonium in the cytosol. Adenine deaminase (EC 3.5.4.2), encoded by k141_37_12.
- Hypoxanthine + 5-Phospho-alpha-D-ribose 1-diphosphate => IMP + Diphosphate in the cytosol. Hypoxanthine phosphoribosyltransferase (Hypoxanthine) (EC 2.4.2.8), encoded by k141_128_11.
- H2O + IMP => Inosine + Phosphate in the cytosol. 5'-nucleotidase (IMP) (EC 3.1.3.5, 3.1.3.99), encoded by k141_135_66.
- Inosine + Phosphate <=> Hypoxanthine + Alpha-D-Ribose 1-phosphate in the cytosol. Purine-nucleoside phosphorylase (Inosine) (EC 2.4.2.1, 2.4.2.15), encoded by k141_121_14 or k141_16_6.
- Deoxyinosine + Phosphate <=> 2-Deoxy-D-ribose 1-phosphate + Hypoxanthine in the cytosol. Purine-nucleoside phosphorylase (Deoxyinosine) (EC 2.4.2.1, 2.4.2.4), encoded by k141_121_14 or k141_16_6.
- Deoxyuridine + Phosphate <=> 2-Deoxy-D-ribose 1-phosphate + Uracil in the cytosol. Deoxyuridine phosphorylase (EC 2.4.2.1, 2.4.2.2, 2.4.2.3, 2.4.2.4), encoded by k141_121_14 or k141_16_6.
- Deoxyadenosine + Phosphate <=> 2-Deoxy-D-ribose 1-phosphate + Adenine in the cytosol. Purine-nucleoside phosphorylase (Deoxyadenosine) (EC 2.4.2.1), encoded by k141_121_14 or k141_16_6.
- Deoxyguanosine + Phosphate <=> 2-Deoxy-D-ribose 1-phosphate + Guanine in the cytosol. Purine-nucleoside phosphorylase (Deoxyguanosine) (EC 2.4.2.1, 2.4.2.4), encoded by k141_121_14 or k141_16_6.
- Phosphate + Thymidine <=> 2-Deoxy-D-ribose 1-phosphate + Thymine in the cytosol. Thymidine phosphorylase (EC 2.4.2.2, 2.4.2.4), encoded by k141_16_6.
- Guanine + H2O + H+ => Ammonium + Xanthine in the cytosol. Guanine deaminase (EC 3.5.4.3), encoded by k141_135_77.
- Phosphate + Xanthosine <=> Alpha-D-Ribose 1-phosphate + Xanthine in the cytosol. Purine-nucleoside phosphorylase (Xanthosine) (EC 2.4.2.-, 2.4.2.1), encoded by k141_121_14 or k141_16_6.
- Adenosine + Phosphate <=> Adenine + Alpha-D-Ribose 1-phosphate in the cytosol. Purine-nucleoside phosphorylase (Adenosine) (EC 2.4.2.1), encoded by k141_121_14 or k141_16_6.
- Adenine + 5-Phospho-alpha-D-ribose 1-diphosphate => AMP + Diphosphate in the cytosol. Adenine phosphoribosyltransferase (EC 2.4.2.7, 2.4.2.8), encoded by k141_104_33 or k141_128_11 or k141_53_33.
- Guanosine + Phosphate <=> Guanine + Alpha-D-Ribose 1-phosphate in the cytosol. Purine-nucleoside phosphorylase (Guanosine) (EC 2.4.2.1, 2.4.2.15), encoded by k141_121_14 or k141_16_6.
- Guanine + 5-Phospho-alpha-D-ribose 1-diphosphate => GMP + Diphosphate in the cytosol. Guanine phosphoribosyltransferase (EC 2.4.2.22, 2.4.2.7, 2.4.2.8), encoded by k141_104_33 or k141_128_11 or k141_53_33.
- ATP + GMP <=> ADP + GDP in the cytosol. Guanylate kinase (GMP:ATP) (EC 2.7.4.8), encoded by k141_128_49.
- GMP + H2O => Guanosine + Phosphate in the cytosol. 5'-nucleotidase (GMP) (EC 3.1.3.5), encoded by k141_135_66 or k141_35_25.
- 5-Phospho-alpha-D-ribose 1-diphosphate + Xanthine => Diphosphate + Xanthosine 5'-phosphate in the cytosol. Xanthine phosphoribosyltransferase (EC 2.4.2.22, 2.4.2.8), encoded by k141_114_61 or k141_128_11.
- H2O + Xanthosine 5'-phosphate => Phosphate + Xanthosine in the cytosol. 5'-nucleotidase (XMP) (EC 3.1.3.5), encoded by k141_135_66 or k141_35_25.
- 5,6-dihydrouracil + NAD+ <=> H+ + NADH + Uracil in the cytosol. Dihydrouracil dehydrogenase (NAD) (EC 1.3.1.1), encoded by k141_121_24.
- 5-Phospho-alpha-D-ribose 1-diphosphate + Uracil => Diphosphate + UMP in the cytosol. Uracil phosphoribosyltransferase (EC 2.4.2.9), encoded by k141_70_9.
- H2O + UMP => Phosphate + Uridine in the cytosol. 5'-nucleotidase (UMP) (EC 3.1.3.5), encoded by k141_135_66 or k141_35_25.
- ATP + Uridine => ADP + H+ + UMP in the cytosol. Uridine kinase  ATPUridine (EC 2.7.1.213, 2.7.1.48), encoded by k141_132_70 or k141_55_33.
- ATP + UMP <=> ADP + UDP in the cytosol. UMP kinase (EC 2.7.4.14, 2.7.4.22, 2.7.4.4), encoded by k141_135_85 or k141_155_69 or k141_35_131 or (k141_135_85 and k141_155_69).
- GTP + Uridine => GDP + H+ + UMP in the cytosol. Uridine kinase (GTP:Uridine) (EC 2.7.1.48), encoded by k141_132_70 or k141_55_33.
- 2 ATP + H+ => P1,P4-Bis(5'-adenosyl) tetraphosphate + Diphosphate in the cytosol. Ap4A synthetase (EC 2.7.7), encoded by k141_162_26 or k141_79_13.
- P1,P4-Bis(5'-adenosyl) tetraphosphate + H2O => 2 ADP + 2 H+ in the cytosol. Ap4A hydrolase (EC 3.6.1.41), no gene assigned.
- ATP + H2O + H+ => ITP + Ammonium in the cytosol. ATP amine hydrolysis (spontaneous) (EC 3.5.4.17, 3.5.4.18), spontaneous (no gene).
- AMP + ITP <=> ADP + IDP in the cytosol. Adentylate kinase (ITP), encoded by k141_128_10.
- H2O + ITP => H+ + IDP + Phosphate in the cytosol. Nucleoside-triphosphatase (ITP) (EC 3.6.1.5), encoded by k141_155_61.
- H2O + ITP => H+ + IMP + Diphosphate in the cytosol. Nucleoside triphosphate pyrophosphorylase (itp) (EC 3.6.1.-, 3.6.1.8, 3.6.1.9), encoded by k141_114_105 or k141_36_13.
- Cytosine + H2O + H+ => Ammonium + Uracil in the cytosol. Cytosine deaminase (EC 3.5.4.1), encoded by k141_155_77.
- ATP + CMP <=> ADP + CDP in the cytosol. Cytidylate kinase (CMP) (EC 2.7.4.14, 2.7.4.25), encoded by k141_135_85 or k141_35_131.
- ATP + CDP <=> ADP + CTP in the cytosol. Nucleoside-diphosphate kinase (ATP:CDP) (EC 2.7.4.6), encoded by k141_128_10 or k141_156_58.
- CTP + H2O => CDP + H+ + Phosphate in the cytosol. Nucleoside-triphosphatase (CTP) (EC 3.6.1.15, 3.6.1.5), encoded by k141_155_61.
- CDP + H+ + Phosphoenolpyruvate => CTP + Pyruvate in the cytosol. Pyruvate kinase(4) (EC 2.7.1.40), encoded by k141_53_48.
- CTP + H2O => CMP + H+ + Diphosphate in the cytosol. Nucleoside triphosphate pyrophosphorylase (ctp) (EC 3.6.1.65, 3.6.1.8, 3.6.1.9), encoded by k141_114_105.
- CTP + Reduced thioredoxin => DCTP + H2O + Oxidized thioredoxin in the cytosol. Ribonucleoside triphosphate reductase  CTP (EC 1.17.4.2), encoded by k141_128_39 or k141_155_82.
- DCTP + H2O + H+ => DUTP + Ammonium in the cytosol. DCTP deaminase (EC 3.5.4.13), encoded by k141_112_15.
- DUTP + H2O => DUMP + H+ + Diphosphate in the cytosol. DUTP diphosphatase (EC 3.6.1.-, 3.6.1.23, 3.6.1.9), encoded by k141_114_105 or k141_55_19.
- DUMP + H2O => Deoxyuridine + Phosphate in the cytosol. 5'-nucleotidase (dUMP) (EC 3.1.3.5, 3.1.3.89), encoded by k141_135_66 or k141_35_25.
- ATP + Deoxyuridine => ADP + DUMP + H+ in the cytosol. Deoxyuridine kinase (ATP:Deoxyuridine) (EC 2.7.1.145, 2.7.1.21), encoded by k141_155_39.
- DUMP + 5,10-Methylenetetrahydrofolate => 7,8-Dihydrofolate + DTMP in the cytosol. Thymidylate synthase (EC 2.1.1.45), encoded by k141_135_98.
- ATP + DTMP <=> ADP + DTDP in the cytosol. DTMP kinase (EC 2.7.4.12, 2.7.4.13, 2.7.4.9), no gene assigned.
- ATP + DTDP <=> ADP + DTTP in the cytosol. Nucleoside-diphosphate kinase (ATP:dTDP) (EC 2.7.4.6), encoded by k141_128_10 or k141_156_58.
- DTTP + H2O => DTMP + H+ + Diphosphate in the cytosol. Nucleoside triphosphate pyrophosphorylase (dttp) (EC 3.6.1.19, 3.6.1.9), encoded by k141_114_105 or k141_114_27.
- DTMP + H2O => Phosphate + Thymidine in the cytosol. 5'-nucleotidase (dTMP) (EC 3.1.3.35, 3.1.3.5, 3.1.3.89), encoded by k141_135_66 or k141_35_25.
- ATP + Thymidine => ADP + DTMP + H+ in the cytosol. Thymidine kinase (ATP:thymidine) (EC 2.7.1.145, 2.7.1.21), encoded by k141_155_39.
- ATP + DUMP <=> ADP + DUDP in the cytosol. Uridylate kinase (dUMP) (EC 2.7.4.13, 2.7.4.4, 2.7.4.9), encoded by k141_112_43 or k141_135_85 or k141_155_69.
- ATP + DUDP <=> ADP + DUTP in the cytosol. Nucleoside-diphosphate kinase (ATP:dUDP) (EC 2.7.4.6), encoded by k141_128_10 or k141_156_58.
- ATP + DCDP <=> ADP + DCTP in the cytosol. Nucleoside-diphosphate kinase (ATP:dCDP) (EC 2.7.4.6), encoded by k141_128_10 or k141_156_58.
- DCTP + H2O => DCMP + H+ + Diphosphate in the cytosol. Nucleoside triphosphate pyrophosphorylase (dctp) (EC 3.6.1.12, 3.6.1.65, 3.6.1.9), encoded by k141_114_105.
- ATP + DCMP <=> ADP + DCDP in the cytosol. Cytidylate kinase (dCMP) (EC 2.7.4.13, 2.7.4.14, 2.7.4.25), encoded by k141_135_85.
- DCMP + H2O => Deoxycytidine + Phosphate in the cytosol. 5'-nucleotidase (dCMP) (EC 3.1.3.5, 3.1.3.89), encoded by k141_135_66 or k141_35_25.
- Deoxycytidine + H2O + H+ => Deoxyuridine + Ammonium in the cytosol. Deoxycytidine deaminase (EC 3.5.4.5), encoded by k141_112_15.
- CTP + Flavodoxin (reduced) - obsolete => DCTP + Flavodoxin (oxidized) - obsolete + H2O in the cytosol. Ribonucleoside-triphosphate reductase (CTP) (flavodoxin), encoded by k141_128_39 or (k141_128_39 and k141_96_11).
- CDP + Reduced thioredoxin => DCDP + H2O + Oxidized thioredoxin in the cytosol. Ribonucleoside-diphosphate reductase (CDP) (EC 1.17.4.1), encoded by k141_113_51 or k141_132_59 or k141_155_82 or k141_25_36 or k141_42_5 or (k141_132_59 and k141_42_5) or (k141_155_82 and k141_42_5) or (k141_25_36 and k141_42_5) or (k141_42_5 and k141_42_6).
- CDP + Glutaredoxin (reduced) => DCDP + Glutaredoxin (oxidized) + H2O in the cytosol. Ribonucleoside-diphosphate reductase (CDP) (glutaredoxin), encoded by k141_42_5.
- 2 GTP => Cyclic diguanosine monophosphate + 2 Diphosphate in the cytosol. Diguanylate cyclase, encoded by k141_111_80 or k141_128_27 or k141_70_5 or k141_90_29.
- GTP + 2 H2O => GMP + 2 H+ + 2 Phosphate in the cytosol. GTP diphosphohydrolase (EC 3.6.1.5), encoded by k141_135_61.
- GTP + H2O + H+ => Ammonium + XTP in the cytosol. GTP amine hydrolysis (spontaneous), spontaneous (no gene).
- H2O + XTP => H+ + Diphosphate + Xanthosine 5'-phosphate in the cytosol. Nucleoside triphosphate pyrophosphorylase (xtp) (EC 3.6.1.-, 3.6.1.66), encoded by k141_114_105 or k141_36_13.
- GTP => 3',5'-Cyclic GMP + Diphosphate in the cytosol. Guanylate cyclase (EC 4.6.1.1, 4.6.1.2), encoded by k141_24_13 or k141_44_36.
- 3',5'-Cyclic GMP + H2O => GMP + H+ in the cytosol. 3',5'-cyclic-nucleotide phosphodiesterase (EC 3.1.4.17, 3.1.4.35), encoded by k141_33_47.
- 5-Phosphoguanylyl(3->5)guanosine + H2O => 2 GMP + H+ in the cytosol. Linear diguanylate phosphodiesterase, no gene assigned.
- ATP + GDP <=> ADP + GTP in the cytosol. Nucleoside-diphosphate kinase (ATP:GDP) (EC 2.7.4.6), encoded by k141_128_10 or k141_156_58.
- ATP + UDP <=> ADP + UTP in the cytosol. Nucleoside-diphosphate kinase (ATP:UDP) (EC 2.7.4.6), encoded by k141_128_10 or k141_156_58.
- H2O + UTP => H+ + Diphosphate + UMP in the cytosol. Nucleoside triphosphate pyrophosphorylase (utp) (EC 3.6.1.8, 3.6.1.9), encoded by k141_114_105 or k141_114_27.
- Reduced thioredoxin + UTP => DUTP + H2O + Oxidized thioredoxin in the cytosol. Ribonucleoside triphosphate reductase  UTP (EC 1.17.4.2), encoded by k141_128_39 or k141_155_82.
- Flavodoxin (reduced) - obsolete + UTP => DUTP + Flavodoxin (oxidized) - obsolete + H2O in the cytosol. Ribonucleoside-triphosphate reductase (UTP) (flavodoxin), encoded by k141_128_39 or (k141_128_39 and k141_96_11).
- ATP + H+ + Nicotinate D-ribonucleotide <=> Deamino-NAD+ + Diphosphate in the cytosol. Nicotinate-nucleotide adenylyltransferase (EC 2.7.7.1, 2.7.7.18), encoded by k141_128_51.
- CMP + H2O => Cytidine + Phosphate in the cytosol. 5'-nucleotidase (CMP) (EC 3.1.3.5, 3.1.3.91), encoded by k141_135_66 or k141_35_25.
- Cytidine + H2O + H+ => Ammonium + Uridine in the cytosol. Cytidine deaminase (EC 3.5.4.5), encoded by k141_132_93.
- ATP + Cytidine => ADP + CMP + H+ in the cytosol. ATP:cytidine 5'-phosphotransferase (EC 2.7.1.213, 2.7.1.48), encoded by k141_132_70 or k141_55_33.
- Cytidine + GTP => CMP + GDP + H+ in the cytosol. Cytidine kinase (GTP) (EC 2.7.1.213, 2.7.1.48), encoded by k141_132_70 or k141_55_33.
- AMP + H2O => Adenosine + Phosphate in the cytosol. 5'-nucleotidase (AMP) (EC 3.1.3.5), encoded by k141_135_66 or k141_35_25.
- Adenosine + H2O + H+ => Inosine + Ammonium in the cytosol. Adenosine deaminase (EC 3.5.4.4), encoded by k141_155_77.
- Adenosine + ATP => ADP + AMP + H+ in the cytosol. Adenosine kinase (EC 2.7.1.20, 2.7.1.74), encoded by k141_128_10 or k141_53_5.
- GTP + H2O => GDP + H+ + Phosphate in the cytosol. Nucleoside-triphosphatase (GTP) (EC 3.6.1.15, 3.6.1.5, 3.6.5.1, 3.6.5.2, 3.6.5.3, 3.6.5.4, 3.6.5.5, 3.6.5.6), encoded by k141_111_119 or k141_135_82 or k141_155_51 or k141_155_61 or k141_159_113 or k141_64_7 or (k141_113_67 and k141_159_113 and k141_159_125 and k141_36_13).
- GTP + H2O => GMP + H+ + Diphosphate in the cytosol. Nucleoside triphosphate pyrophosphorylase (gtp) (EC 3.6.1.-, 3.6.1.8, 3.6.1.9), encoded by k141_111_95 or k141_114_105 or (k141_42_5 and k141_42_6).
- ATP + H2O => AMP + H+ + Diphosphate in the cytosol. Nucleoside triphosphate pyrophosphorylase (atp) (EC 3.6.1.8, 3.6.1.9), encoded by k141_114_105.
- GTP + H2O => Guanosine + Inorganic triphosphate in the cytosol. Nucleoside triphosphate tripolyhydrolase, encoded by k141_55_18.
- H+ + Phosphoenolpyruvate + UDP => Pyruvate + UTP in the cytosol. Pyruvate kinase(2) (EC 2.7.1.40), encoded by k141_53_48.
- GDP + H+ + Phosphoenolpyruvate => GTP + Pyruvate in the cytosol. Pyruvate kinase(3) (EC 2.7.1.40), encoded by k141_53_48.
- ADP + Reduced thioredoxin => DADP + H2O + Oxidized thioredoxin in the cytosol. Ribonucleoside-diphosphate reductase (ADP) (EC 1.17.4.1), encoded by k141_113_51 or k141_132_59 or k141_155_82 or k141_25_36 or k141_42_5 or (k141_132_59 and k141_42_5) or (k141_155_82 and k141_42_5) or (k141_25_36 and k141_42_5) or (k141_42_5 and k141_42_6).
- ATP + DAMP <=> ADP + DADP in the cytosol. Deoxyadenylate kinase (EC 2.7.4.11, 2.7.4.13, 2.7.4.3), encoded by k141_128_10.
- ATP + DADP <=> ADP + DATP in the cytosol. Nucleoside-diphosphate kinase (ATP:dADP) (EC 2.7.4.6), encoded by k141_128_10 or k141_156_58.
- DATP + H2O + H+ => DITP(4-) + Ammonium in the cytosol. DATP amine hydrolysis (spontaneous), spontaneous (no gene).
- DITP(4-) + H2O => DIDP; 2'-deoxyinosine-5'-diphosphate(3-) + H+ + Phosphate in the cytosol. Nucleoside-triphosphatase (dITP), encoded by k141_36_13.
- DITP(4-) + H2O => DIMP C10H12N4O7P + H+ + Diphosphate in the cytosol. Nucleoside triphosphate pyrophosphorylase (ditp) (EC 3.6.1.-, 3.6.1.66), encoded by k141_114_105 or k141_36_13.
- DIMP C10H12N4O7P + H2O => Deoxyinosine + Phosphate in the cytosol. 5'-nucleotidase (dIMP), encoded by k141_135_66.
- DATP + H2O => DAMP + H+ + Diphosphate in the cytosol. Nucleoside triphosphate pyrophosphorylase (datp) (EC 3.6.1.19, 3.6.1.9), encoded by k141_114_105.
- DAMP + H2O => Deoxyadenosine + Phosphate in the cytosol. 5'-nucleotidase (dAMP) (EC 3.1.3.5, 3.1.3.89), encoded by k141_135_66 or k141_35_25.
- Deoxyadenosine + H2O + H+ => Deoxyinosine + Ammonium in the cytosol. Deoxyadenosine deaminase (EC 3.5.4.4), encoded by k141_155_77.
- ADP + Glutaredoxin (reduced) => DADP + Glutaredoxin (oxidized) + H2O in the cytosol. Ribonucleoside-diphosphate reductase (ADP) (glutaredoxin), encoded by k141_42_5.
- GDP + Reduced thioredoxin => DGDP + H2O + Oxidized thioredoxin in the cytosol. Ribonucleoside-diphosphate reductase (GDP) (EC 1.17.4.1), encoded by k141_113_51 or k141_132_59 or k141_155_82 or k141_25_36 or k141_42_5 or (k141_132_59 and k141_42_5) or (k141_155_82 and k141_42_5) or (k141_25_36 and k141_42_5) or (k141_42_5 and k141_42_6).
- ATP + DGMP <=> ADP + DGDP in the cytosol. Deoxyguanylate kinase (dGMP:ATP) (EC 2.7.4.12, 2.7.4.13, 2.7.4.8), encoded by k141_128_49.
- ATP + DGDP <=> ADP + DGTP in the cytosol. Nucleoside-diphosphate kinase (ATP:dGDP) (EC 2.7.4.6), encoded by k141_128_10 or k141_156_58.
- DGTP + H2O => DGMP + H+ + Diphosphate in the cytosol. Nucleoside triphosphate pyrophosphorylase (dgtp) (EC 3.6.1.-, 3.6.1.19, 3.6.1.9), encoded by k141_111_95 or k141_114_105.
- DGMP + H2O => Deoxyguanosine + Phosphate in the cytosol. 5'-nucleotidase (dGMP) (EC 3.1.3.5, 3.1.3.89), encoded by k141_135_66 or k141_35_25.
- DGTP + H2O => Deoxyguanosine + Inorganic triphosphate in the cytosol. Nucleoside triphosphate tripolyhydrolase (EC 3.1.5.1), encoded by k141_55_18.
- GDP + Glutaredoxin (reduced) => DGDP + Glutaredoxin (oxidized) + H2O in the cytosol. Ribonucleoside-diphosphate reductase (GDP) (glutaredoxin), encoded by k141_42_5.
- Reduced thioredoxin + UDP => DUDP + H2O + Oxidized thioredoxin in the cytosol. Ribonucleoside-diphosphate reductase (UDP) (EC 1.17.4.1), encoded by k141_113_51 or k141_132_59 or k141_155_82 or k141_25_36 or k141_42_5 or (k141_132_59 and k141_42_5) or (k141_155_82 and k141_42_5) or (k141_25_36 and k141_42_5) or (k141_42_5 and k141_42_6).
- Glutaredoxin (reduced) + UDP => DUDP + Glutaredoxin (oxidized) + H2O in the cytosol. Ribonucleoside-diphosphate reductase (UDP) (glutaredoxin), encoded by k141_42_5.
- ATP + Reduced thioredoxin => DATP + H2O + Oxidized thioredoxin in the cytosol. Ribonucleoside triphosphate reductase  ATP (EC 1.17.4.2), encoded by k141_128_39 or k141_155_82.
- ATP + Flavodoxin (reduced) - obsolete => DATP + Flavodoxin (oxidized) - obsolete + H2O in the cytosol. Ribonucleoside-triphosphate reductase (ATP) (flavodoxin), encoded by k141_128_39 or (k141_128_39 and k141_96_11).
- GTP + Reduced thioredoxin => DGTP + H2O + Oxidized thioredoxin in the cytosol. Ribonucleoside triphosphate reductase  GTP (EC 1.17.4.2), encoded by k141_128_39 or k141_155_82.
- Flavodoxin (reduced) - obsolete + GTP => DGTP + Flavodoxin (oxidized) - obsolete + H2O in the cytosol. Ribonucleoside-triphosphate reductase (GTP) (flavodoxin), encoded by k141_128_39 or (k141_128_39 and k141_96_11).

Genes: k141_135_66, k141_155_77, k141_37_12, k141_128_10, k141_53_5, k141_21_46, k141_35_135, k141_104_33, k141_128_11, k141_53_33, k141_106_80, k141_162_26, k141_79_13, k141_132_93, k141_132_70, k141_55_33, k141_135_85, k141_35_131, k141_112_15, k141_128_49, k141_111_80, k141_128_27, k141_70_5, k141_90_29, k141_121_24, k141_155_39, k141_121_14, k141_16_6, k141_114_105, k141_55_19, k141_135_61, k141_24_13, k141_44_36, k141_135_77, k141_156_58, k141_128_51, k141_35_25, k141_155_61, k141_36_13, k141_111_119, k141_135_82, k141_155_51, k141_159_113, k141_64_7, k141_113_67, k141_159_125, k141_111_95, k141_42_5, k141_42_6, k141_114_27, k141_55_18, k141_33_47, k141_53_48, k141_113_51, k141_132_59, k141_155_82, k141_25_36, k141_128_39, k141_96_11, k141_135_98, k141_155_69, k141_70_9, k141_112_43, k141_114_61